# Metabolic pathways - Siniperca chuatsi (mandarin fish) (part 8 of 13)
KEGG pathway schu01100
Organism: Siniperca chuatsi (mandarin fish) (Eukaryotes > Animals > Fishes > other Teleostei)
Derived from the reference map by orthology, which does not show that the pathway is active here.

Further reactions
- Taurine <=> L-Cysteate. L-Cysteate <=> Taurine + CO2 (R01682, EC 4.1.1.15, 4.1.1.29). Catalysed by glutamate decarboxylase: gad2, 122885939, 122887075, gad3; sulfinoalanine decarboxylase / aspartate 1-decarboxylase: 122881646.
- Hypotaurine <=> Taurine. Hypotaurine + NADPH + H+ + Oxygen <=> Taurine + NADP+ + H2O (R12959, EC 1.8.1.-). Catalysed by dimethylaniline monooxygenase (N-oxide forming) / hypotaurine monooxygenase: 122877135, 122878284, 122878285, 122878286.
- Mercaptopyruvate <=> L-Cysteine. L-Cysteine + 2-Oxoglutarate <=> Mercaptopyruvate + Glutamate (R00896, EC 2.6.1.1). Catalysed by aspartate aminotransferase, cytoplasmic: 122873532, got1l1, got1; aspartate aminotransferase, mitochondrial: 122876584.
- Phosphoenolpyruvate <=> Pyruvate. Nucleoside triphosphate + Pyruvate <=> NDP + Phosphoenolpyruvate (R02320, EC 2.7.1.40). Catalysed by pyruvate kinase: 122874728, pkma, pklr.
- Oxaloacetate <=> L-Aspartate. L-Aspartate + H2O + Oxygen <=> Oxaloacetate + Ammonia + Hydrogen peroxide (R00357, EC 1.4.3.2). Catalysed by L-amino-acid oxidase: 122870147, 122870148, il4i1.
- 2-Oxoglutarate <=> Succinyl-CoA. 2-Oxoglutarate + CoA + NAD+ <=> Succinyl-CoA + CO2 + NADH + H+ (R08549, EC 1.2.1.105). Catalysed by 2-oxoglutarate dehydrogenase E1 component: ogdhb, ogdha, ogdhl; dihydrolipoyl dehydrogenase: dldh; 2-oxoglutarate dehydrogenase E2 component (dihydrolipoamide succinyltransferase): dlst, 122863580.
- D-Glutamate <=> D-Glutamine. D-Glutamine + H2O <=> D-Glutamate + Ammonia (R01579, EC 3.5.1.2). Catalysed by glutaminase: 122872335, glsl, gls2a, glsb, gls2b.
- trans,trans-Farnesyl diphosphate <=> Squalene. 2 trans,trans-Farnesyl diphosphate + NADPH + H+ <=> Squalene + 2 Diphosphate + NADP+ (R06223, EC 2.5.1.21). Catalysed by farnesyl-diphosphate farnesyltransferase: fdft1.
- Lanosterol <=> 4,4-Dimethyl-5alpha-cholesta-8,14,24-trien-3beta-ol. Lanosterol + 6 Reduced ferredoxin + 6 H+ + 3 Oxygen <=> 4,4-Dimethyl-5alpha-cholesta-8,14,24-trien-3beta-ol + Formate + 6 Oxidized ferredoxin + 4 H2O (R12323, EC 1.14.15.36). Catalysed by sterol 14alpha-demethylase: cyp51a1.
- Zymosterol <=> 5alpha-Cholesta-7,24-dien-3beta-ol (R04804, EC 5.3.3.5). Catalysed by cholestenol Delta-isomerase: 122882431.
- Desmosterol <=> Cholesterol. Cholesterol + NADP+ <=> Desmosterol + H+ + NADPH (R01457, EC 1.3.1.72). Catalysed by Delta24-sterol reductase: dhcr24.
- 7-Dehydrodesmosterol <=> 7-Dehydrocholesterol. 7-Dehydrodesmosterol + NADPH + H+ <=> 7-Dehydrocholesterol + NADP+ (R07507, EC 1.3.1.72). Catalysed by Delta24-sterol reductase: dhcr24.
- Lathosterol <=> 5alpha-Cholesta-7,24-dien-3beta-ol. Lathosterol + NADP+ <=> 5alpha-Cholesta-7,24-dien-3beta-ol + NADPH + H+ (R05703, EC 1.3.1.72). Catalysed by Delta24-sterol reductase: dhcr24.
- 2-Methylpropanoyl-CoA <=> 2-Methylprop-2-enoyl-CoA. 2-Methylpropanoyl-CoA + Acceptor <=> 2-Methylprop-2-enoyl-CoA + Reduced acceptor (R02661, EC 1.3.8.1, 1.3.8.5, 1.3.8.7, 1.3.99.-). Catalysed by butyryl-CoA dehydrogenase: acads; acyl-CoA dehydrogenase: acadm; short-chain 2-methylacyl-CoA dehydrogenase: acadsb; isobutyryl-CoA dehydrogenase: acad8 (122878718).
- 2-Methylprop-2-enoyl-CoA <=> (S)-3-Hydroxyisobutyryl-CoA. 2-Methylprop-2-enoyl-CoA + H2O <=> (S)-3-Hydroxyisobutyryl-CoA (R04224, EC 4.2.1.17). Catalysed by enoyl-CoA hydratase: echs1; enoyl-CoA hydratase / 3-hydroxyacyl-CoA dehydrogenase / 3,2-trans-enoyl-CoA isomerase: ehhadh; enoyl-CoA hydratase / long-chain 3-hydroxyacyl-CoA dehydrogenase: hadhab.
- (S)-3-Hydroxyisobutyryl-CoA <=> (S)-3-Hydroxyisobutyrate. (S)-3-Hydroxyisobutyryl-CoA + H2O <=> CoA + (S)-3-Hydroxyisobutyrate (R05064, EC 3.1.2.4). Catalysed by 3-hydroxyisobutyryl-CoA hydrolase: hibch.
- (S)-3-Hydroxyisobutyrate <=> (S)-Methylmalonate semialdehyde. (S)-3-Hydroxyisobutyrate + NAD+ <=> (S)-Methylmalonate semialdehyde + NADH + H+ (R05066, EC 1.1.1.31). Catalysed by 3-hydroxyisobutyrate dehydrogenase: hibadha (122864070), hibadhb (122881380).
- (S)-Methylmalonate semialdehyde <=> Propanoyl-CoA. (S)-Methylmalonate semialdehyde + CoA + NAD+ <=> Propanoyl-CoA + CO2 + NADH + H+ (R00935, EC 1.2.1.27). Catalysed by malonate-semialdehyde dehydrogenase (acetylating) / methylmalonate-semialdehyde dehydrogenase: aldh6a1, 122863619.
- (S)-Methylmalonate semialdehyde <=> Methylmalonate. (S)-Methylmalonate semialdehyde + NAD+ + H2O <=> Methylmalonate + NADH + H+ (R03869, EC 1.2.1.3). Catalysed by aldehyde dehydrogenase (NAD+): aldh16a1, 122878954, 122878955, 122880938, aldh3a2b; aldehyde dehydrogenase family 9 member A1: 122877642, aldh9a1b; aldehyde dehydrogenase family 7 member A1: aldh7a1.
- (S)-Methylmalonate semialdehyde <=> Methylmalonate. Methylmalonate + Hydrogen peroxide <=> (S)-Methylmalonate semialdehyde + Oxygen + H2O (R03871, EC 1.2.3.1). Catalysed by aldehyde oxidase: aox6.
- (S)-Methylmalonate semialdehyde <=> L-3-Aminoisobutanoate. L-3-Aminoisobutanoate + 2-Oxoglutarate <=> (S)-Methylmalonate semialdehyde + L-Glutamate (R04188, EC 2.6.1.22). Catalysed by 4-aminobutyrate aminotransferase / (S)-3-amino-2-methylpropionate transaminase: abat.
- 2-Methylpropanoyl-CoA <=> [Dihydrolipoyllysine-residue (2-methylpropanoyl)transferase] S-(2-methylpropanoyl)dihydrolipoyllysine. 2-Methylpropanoyl-CoA + Enzyme N6-(dihydrolipoyl)lysine <=> CoA + [Dihydrolipoyllysine-residue (2-methylpropanoyl)transferase] S-(2-methylpropanoyl)dihydrolipoyllysine (R02662, EC 2.3.1.168). Catalysed by 2-oxoisovalerate dehydrogenase E2 component (dihydrolipoyl transacylase): dbt.
- (9Z,12Z,15Z)-Octadecatrienoic acid <=> Phosphatidylcholine. Phosphatidylcholine + H2O <=> 1-Acyl-sn-glycero-3-phosphocholine + (9Z,12Z,15Z)-Octadecatrienoic acid (R07859, EC 3.1.1.4). Catalysed by secretory phospholipase A2: 122865926, 122865927, pla2g3 (122866099), pla2g10 (122869469), 122872315, pla2g12a (122873226), pla2g1b (122876036), 122876655, proca1 (122878434), pla2g12b (122884949); cytosolic phospholipase A2: 122869250, pla2g4ab (122877624), pla2g4f.1 (122884098); calcium-independent phospholipase A2: pla2g6 (122871804); HRAS-like suppressor 3: 122861939, plaat1l (122871812), 122880254.
- Phosphatidylcholine <=> Phosphatidate. Phosphatidylcholine + H2O <=> Phosphatidate + Choline (R01310, EC 3.1.4.4). Catalysed by phospholipase D1/2: pld1a (122861625), pld1b (122866421), pld2 (122888833); phospholipase D3/4: 122861343, pld3 (122879129), pld7 (122879844).
- Phosphatidylcholine <=> Phosphatidylserine. Phosphatidylcholine + L-Serine <=> Phosphatidylserine + Choline (R07377). Catalysed by phosphatidylserine synthase 1: ptdss1b (122863904), ptdss1a (122881345).
- (9Z,12Z,15Z)-Octadecatrienoic acid <=> Phosphatidylcholine. Phosphatidylcholine + H2O <=> 2-Acyl-sn-glycero-3-phosphocholine + (9Z,12Z,15Z)-Octadecatrienoic acid (R07860, EC 3.1.1.32). Catalysed by HRAS-like suppressor 3: 122861939, plaat1l, 122880254.
- Phenylpyruvate <=> 2-Hydroxyphenylacetate. Phenylpyruvate + Oxygen <=> 2-Hydroxyphenylacetate + CO2 (R01372, EC 1.13.11.27). Catalysed by 4-hydroxyphenylpyruvate dioxygenase: hpdb, hpda.
- Phenylpyruvate <=> 2-Hydroxy-3-phenylpropenoate (R01378, EC 5.3.2.1). Catalysed by phenylpyruvate tautomerase: mif (122879791).
- L-Phenylalanine <=> Phenylpyruvate. L-Phenylalanine + H2O + Oxygen <=> Phenylpyruvate + Ammonia + Hydrogen peroxide (R00689, EC 1.4.3.2). Catalysed by L-amino-acid oxidase: 122870147, 122870148, il4i1.
- Phenylacetic acid <=> Phenylacetaldehyde. Phenylacetaldehyde + NAD+ + H2O <=> Phenylacetic acid + NADH + H+ (R02536, EC 1.2.1.5). Catalysed by aldehyde dehydrogenase (NAD(P)+): aldh3b1, aldh3b4.
- Phenylacetic acid <=> Phenylacetaldehyde. Phenylacetaldehyde + NADP+ + H2O <=> Phenylacetic acid + NADPH + H+ (R02537, EC 1.2.1.5). Catalysed by aldehyde dehydrogenase (NAD(P)+): aldh3b1, aldh3b4.
- 3-Fumarylpyruvate <=> Fumarate + Pyruvate. 3-Fumarylpyruvate + H2O <=> Fumarate + Pyruvate (R01085, EC 3.7.1.5). Catalysed by acylpyruvate hydrolase: fahd1 (122868723).
- Gentisate aldehyde <=> 2,5-Dihydroxybenzoate. 2,5-Dihydroxybenzoate + Hydrogen peroxide <=> Gentisate aldehyde + Oxygen + H2O (R02657, EC 1.2.3.1). Catalysed by aldehyde oxidase: aox6.
- L-Phenylalanine <=> Phenethylamine. L-Phenylalanine <=> Phenethylamine + CO2 (R00699, EC 4.1.1.28). Catalysed by aromatic-L-amino-acid/L-tryptophan decarboxylase: ddc.
- L-Phenylalanine <=> L-Tyrosine. Tetrahydrobiopterin + L-Phenylalanine + Oxygen <=> Dihydrobiopterin + L-Tyrosine + H2O (R01795, EC 1.14.16.1). Catalysed by phenylalanine-4-hydroxylase: pah (122871198).
- 3-(4-Hydroxyphenyl)pyruvate <=> 2-Hydroxy-3-(4-hydroxyphenyl)propenoate (R03342, EC 5.3.2.1). Catalysed by phenylpyruvate tautomerase: mif.
- 4-Hydroxyphenylacetaldehyde <=> 4-Hydroxyphenylacetate. 4-Hydroxyphenylacetaldehyde + NAD+ + H2O <=> 4-Hydroxyphenylacetate + NADH + H+ (R02695, EC 1.2.1.5). Catalysed by aldehyde dehydrogenase (NAD(P)+): aldh3b1, aldh3b4.
- 4-Hydroxyphenylacetaldehyde <=> 4-Hydroxyphenylacetate. 4-Hydroxyphenylacetaldehyde + NADP+ + H2O <=> 4-Hydroxyphenylacetate + NADPH + H+ (R02697, EC 1.2.1.5). Catalysed by aldehyde dehydrogenase (NAD(P)+): aldh3b1, aldh3b4.
- Mandelonitrile <=> Prunasin. Prunasin + H2O <=> Mandelonitrile + D-Glucose (R02558, EC 3.2.1.21). Catalysed by beta-glucosidase: gba3 (122870032).
- Prunasin <=> Amygdalin. Prunasin + D-Glucose <=> Amygdalin + H2O (R02985, EC 3.2.1.21). Catalysed by beta-glucosidase: gba3.
- Quercetin <=> Isoquercitrin. Isoquercitrin + H2O <=> Quercetin + beta-D-Glucose (R13065, EC 3.2.1.21). Catalysed by beta-glucosidase: gba3.
- 4-Coumaryl alcohol <=> p-Hydroxyphenyl lignin (R04007, EC 1.11.1.7). Catalysed by peroxiredoxin 6: prdx6 (122878283), 122887569.
- Coniferyl alcohol <=> Guaiacyl lignin (R02596, EC 1.11.1.7). Catalysed by peroxiredoxin 6: prdx6, 122887569.
- Sinapyl alcohol <=> Syringyl lignin (R03919, EC 1.11.1.7). Catalysed by peroxiredoxin 6: prdx6, 122887569.
- cis-Aconitate <=> Itaconate. cis-Aconitate <=> Itaconate + CO2 (R02243, EC 4.1.1.6). Catalysed by aconitate decarboxylase: irg1l (122880614), acod1 (122885871).
- Citrate <=> beta-Citryl-L-glutamate. ATP + Citrate + L-Glutamate <=> ADP + Orthophosphate + beta-Citryl-L-glutamate (R10677, EC 6.3.1.17). Catalysed by beta-citrylglutamate/N-acetylaspartylglutamate synthase: rimkla (122882832).
- 3-Phospho-D-glyceroyl phosphate <=> 2,3-Bisphospho-D-glycerate (R01662, EC 5.4.2.4). Catalysed by bisphosphoglycerate/phosphoglycerate mutase: bpgm.
- 2,3-Bisphospho-D-glycerate <=> 3-Phospho-D-glycerate. 2,3-Bisphospho-D-glycerate + Protein histidine <=> 3-Phospho-D-glycerate + Protein N(tau)-phospho-L-histidine (R01516, EC 5.4.2.11). Catalysed by bisphosphoglycerate/phosphoglycerate mutase: bpgm.
- 2,3-Bisphospho-D-glycerate <=> 2-Phospho-D-glycerate. 2,3-Bisphospho-D-glycerate + H2O <=> 2-Phospho-D-glycerate + Orthophosphate (R09532, EC 3.1.3.80). Catalysed by multiple inositol-polyphosphate phosphatase / 2,3-bisphosphoglycerate 3-phosphatase: 122884082.
- D-Ribulose 5-phosphate <=> D-Ribulose. ATP + D-Ribulose <=> ADP + D-Ribulose 5-phosphate (R01526, EC 2.7.1.47). Catalysed by D-ribulokinase: fggy (122887565).
- GTP <=> GMP. GTP + H2O <=> GMP + Diphosphate (R00426, EC 3.6.1.9). Catalysed by ectonucleotide pyrophosphatase/phosphodiesterase family member 1/3: enpp1, 122864476.
- GMP <=> GDP. GDP + H2O <=> GMP + Orthophosphate (R00328, EC 3.6.1.5, 3.6.1.6). Catalysed by apyrase: entpd1, entpd3; soluble calcium-activated nucleotidase 1: cant1a (122868895), cant1b (122873979); ectonucleoside triphosphate diphosphohydrolase 4: entpd4 (122876980).
- GDP <=> GTP. GTP + H2O <=> GDP + Orthophosphate (R00335, EC 3.6.1.5). Catalysed by apyrase: entpd1, entpd3.
- Guanosine 3'-diphosphate 5'-triphosphate <=> Guanosine 3',5'-bis(diphosphate). Guanosine 3'-diphosphate 5'-triphosphate + H2O <=> Guanosine 3',5'-bis(diphosphate) + Orthophosphate (R03409, EC 3.6.1.11). Catalysed by exopolyphosphatase: 122864552, prune1 (122881056).
- Guanosine 3',5'-bis(diphosphate) <=> GDP. Guanosine 3',5'-bis(diphosphate) + H2O <=> GDP + Diphosphate (R00336, EC 3.1.7.2). Catalysed by guanosine-3',5'-bis(diphosphate) 3'-pyrophosphohydrolase: hddc3 (122862061).
- GDP <=> GTP. GTP + Pyruvate <=> GDP + Phosphoenolpyruvate (R00430, EC 2.7.1.40). Catalysed by pyruvate kinase: 122874728, pkma, pklr.
- GTP <=> 3',5'-Cyclic GMP. GTP <=> 3',5'-Cyclic GMP + Diphosphate (R00434, EC 4.6.1.1, 4.6.1.2). Catalysed by guanylate cyclase, other: 122880373; adenylate cyclase 1: 122877981, 122887421; adenylate cyclase 2: adcy2b (122864522), adcy2a (122881549); adenylate cyclase 3: 122863563, adcy3a (122880946); adenylate cyclase 5: adcy5 (122885099); adenylate cyclase 6: 122882904, 122883618; adenylate cyclase 7: adcy7 (122863875); adenylate cyclase 8: si:dkey-206f10.1 (122862945), adcy8 (122887074); adenylate cyclase 9: 122868809, adcy9a (122873932); guanylate cyclase soluble subunit alpha: gucy1a1 (122872979), gucy1a2 (122879456); guanylate cyclase soluble subunit beta: 122872199, gucy1b1 (122872980), 122879686; heat-stable enterotoxin receptor: gucy2cb (122867517), gucy2ca (122869135); guanylate cyclase 2D/E: 122870596; guanylate cyclase 2F: gc2 (122869973), gucy2f (122879333); atrial natriuretic peptide receptor 1: npr1a (122864525), 122881162; atrial natriuretic peptide receptor 2: npr2 (122866004), 122870325, 122877875; guanylate cyclase 2G: gucy2g (122867650).
- 3',5'-Cyclic GMP <=> GMP. 3',5'-Cyclic GMP + H2O <=> GMP (R01234, EC 3.1.4.17, 3.1.4.35). Catalysed by rod cGMP-specific 3',5'-cyclic phosphodiesterase subunit alpha: pde6a (122880501); cGMP-inhibited 3',5'-cyclic phosphodiesterase B: pde3b (122873253); dual 3',5'-cyclic-AMP and -GMP phosphodiesterase 11: pde11al (122881358), pde11a (122885210); calcium/calmodulin-dependent 3',5'-cyclic nucleotide phosphodiesterase: 122863921, 122866718, pde1a (122885341), pde1cb (122886763); rod cGMP-specific 3',5'-cyclic phosphodiesterase subunit beta: pde6b (122866072); cone cGMP-specific 3',5'-cyclic phosphodiesterase subunit alpha': pde6c (122867713); retinal rod rhodopsin-sensitive cGMP 3',5'-cyclic phosphodiesterase subunit delta: pde6d (122877447); retinal rod rhodopsin-sensitive cGMP 3',5'-cyclic phosphodiesterase subunit gamma: pde6gb (122868055), 122869154; retinal cone rhodopsin-sensitive cGMP 3',5'-cyclic phosphodiesterase subunit gamma: 122872840; high affinity cGMP-specific 3',5'-cyclic phosphodiesterase 9: 122872440, pde9ac (122879299), pde9aa (122885226), si:dkey-219c10.4 (122885499); cGMP-specific 3',5'-cyclic phosphodiesterase: pde5ab (122869650), pde5aa (122873637); cGMP-dependent 3',5'-cyclic phosphodiesterase: pde2a (122879144); cAMP and cAMP-inhibited cGMP 3',5'-cyclic phosphodiesterase 10: pde10a (122884944).
- Guanine <=> GMP. GMP + Diphosphate <=> Guanine + 5-Phospho-alpha-D-ribose 1-diphosphate (R01229, EC 2.4.2.8). Catalysed by hypoxanthine phosphoribosyltransferase: hprt1l (122875018), hprt1 (122879808).
- Xanthine <=> Xanthosine 5'-phosphate. Xanthosine 5'-phosphate + Diphosphate <=> Xanthine + 5-Phospho-alpha-D-ribose 1-diphosphate (R02142, EC 2.4.2.8). Catalysed by hypoxanthine phosphoribosyltransferase: hprt1l, hprt1.
- Xanthosine 5'-phosphate <=> Xanthosine. Xanthosine 5'-phosphate + H2O <=> Xanthosine + Orthophosphate (R02719, EC 3.1.3.5). Catalysed by 5'-nucleotidase: 122861402, nt5e.
- Xanthosine <=> Xanthine. Xanthosine + Orthophosphate <=> Xanthine + alpha-D-Ribose 1-phosphate (R02297, EC 2.4.2.1). Catalysed by purine-nucleoside phosphorylase: pnp4a, pnp5a, pnp6, pnp5b.
- 1,7-Dimethylxanthine <=> 5-Acetylamino-6-formylamino-3-methyluracil (R07940, EC 2.3.1.5). Catalysed by arylamine N-acetyltransferase: 122864443.
- 1,7-Dimethylxanthine <=> 1,7-Dimethyluric acid. 1,7-Dimethylxanthine + Oxygen + H2O <=> 1,7-Dimethyluric acid + Hydrogen peroxide (R07977, EC 1.17.3.2). Catalysed by xanthine dehydrogenase/oxidase: xdh.
- dGTP <=> dGMP. dGTP + H2O <=> dGMP + Diphosphate (R01855, EC 3.6.1.-). Catalysed by XTP/dITP diphosphohydrolase: itpa (122877142).
- Deoxyguanosine <=> dGMP. ATP + Deoxyguanosine <=> ADP + dGMP (R01967, EC 2.7.1.113). Catalysed by deoxycitidine/deoxyadenosine/deoxyguanosine kinase: dck (122865904), 122888278; deoxyguanosine kinase: dguok (122876589).
- Deoxyguanosine <=> dGMP. dGMP + H2O <=> Deoxyguanosine + Orthophosphate (R01968, EC 3.1.3.5, 3.1.3.89). Catalysed by 5'-deoxynucleotidase: hddc2 (122863152); 5'-nucleotidase: 122861402, nt5e.
- Deoxyguanosine <=> Guanine. Deoxyguanosine + Orthophosphate <=> Guanine + 2-Deoxy-D-ribose 1-phosphate (R01969, EC 2.4.2.1). Catalysed by purine-nucleoside phosphorylase: pnp4a, pnp5a, pnp6, pnp5b.
- Dihydrofolate <=> Folate. Dihydrofolate + NAD+ <=> Folate + NADH + H+ (R02235, EC 1.5.1.3). Catalysed by dihydrofolate reductase: zgc:153031, dhfr.
- Folate <=> Tetrahydrofolate. Tetrahydrofolate + 2 NAD+ <=> Folate + 2 NADH + 2 H+ (R00937, EC 1.5.1.3). Catalysed by dihydrofolate reductase: zgc:153031, dhfr.
- Tetrahydrofolate <=> 10-Formyltetrahydrofolate. 10-Formyltetrahydrofolate + NADP+ + H2O <=> Tetrahydrofolate + CO2 + NADPH + H+ (R00941, EC 1.5.1.6). Catalysed by formyltetrahydrofolate dehydrogenase: 122862279, aldh1l2 (122871409).
- 5,10-Methylenetetrahydrofolate <=> 5-Methyltetrahydrofolate. 5-Methyltetrahydrofolate + NADP+ <=> 5,10-Methylenetetrahydrofolate + NADPH + H+ (R01224, EC 1.5.1.53). Catalysed by methylenetetrahydrofolate reductase (NADPH): mthfr (122883725).
- Tetrahydrofolate <=> Folinic acid. Folinic acid + L-Glutamate <=> Tetrahydrofolate + N-Formyl-L-glutamate (R03189, EC 2.1.2.5). Catalysed by glutamate formiminotransferase / formiminotetrahydrofolate cyclodeaminase: ftcd.
- Folinic acid <=> 5,10-Methenyltetrahydrofolate. ATP + Folinic acid + H+ <=> ADP + Orthophosphate + 5,10-Methenyltetrahydrofolate (R02301, EC 6.3.3.2). Catalysed by 5-formyltetrahydrofolate cyclo-ligase: mthfs (122882571).
- 5,10-Methenyltetrahydrofolate <=> 5-Formiminotetrahydrofolate. 5-Formiminotetrahydrofolate + H+ <=> 5,10-Methenyltetrahydrofolate + Ammonia (R02302, EC 4.3.1.4). Catalysed by glutamate formiminotransferase / formiminotetrahydrofolate cyclodeaminase: ftcd.
- Tetrahydrofolate <=> 10-Formyltetrahydrofolate. L-Methionyl-tRNA + 10-Formyltetrahydrofolate <=> Tetrahydrofolate + N-Formylmethionyl-tRNA (R03940, EC 2.1.2.9). Catalysed by methionyl-tRNA formyltransferase: mtfmt (122872958).
- Tetrahydrofolate <=> 5,10-Methenyltetrahydrofolate. 5'-Phosphoribosylglycinamide + 5,10-Methenyltetrahydrofolate + H2O <=> 5'-Phosphoribosyl-N-formylglycinamide + Tetrahydrofolate (R04326, EC 2.1.2.2). Catalysed by phosphoribosylamine--glycine ligase / phosphoribosylglycinamide formyltransferase / phosphoribosylformylglycinamidine cyclo-ligase: gart.
- Folate <=> Tetrahydrofolate. Tetrahydrofolate + 2 NADP+ <=> Folate + 2 NADPH + 2 H+ (R00940, EC 1.5.1.3). Catalysed by dihydrofolate reductase: zgc:153031, dhfr.
- Dihydrofolate <=> Folate. Dihydrofolate + NADP+ <=> Folate + NADPH + H+ (R02236, EC 1.5.1.3). Catalysed by dihydrofolate reductase: zgc:153031, dhfr.
- L-Methionine <=> 4-Methylthio-2-oxobutanoic acid. L-Methionine + H2O + Oxygen <=> 4-Methylthio-2-oxobutanoic acid + Ammonia + Hydrogen peroxide (R00648, EC 1.4.3.2). Catalysed by L-amino-acid oxidase: 122870147, 122870148, il4i1.
- Methanethiol <=> Hydrogen sulfide. Methanethiol + Oxygen + H2O <=> Hydrogen sulfide + Formaldehyde + Hydrogen peroxide (R01851, EC 1.8.3.4). Catalysed by methanethiol oxidase: selenbp1 (122881061).
- Thiosulfate <=> Sulfite. Thiosulfate + Cyanide ion <=> Sulfite + Thiocyanate (R01931, EC 2.8.1.1). Catalysed by thiosulfate/3-mercaptopyruvate sulfurtransferase: mpst.
- ADP <=> AMP. ADP + H2O <=> AMP + Orthophosphate (R00122, EC 3.6.1.5). Catalysed by apyrase: entpd1, entpd3.
- AMP <=> Adenosine. ATP + Adenosine <=> ADP + AMP (R00185, EC 2.7.1.20). Catalysed by adenosine kinase: 122868184, adka (122884445).
- Adenosine <=> Adenine. Adenosine + Orthophosphate <=> Adenine + alpha-D-Ribose 1-phosphate (R01561, EC 2.4.2.1). Catalysed by purine-nucleoside phosphorylase: pnp4a, pnp5a, pnp6, pnp5b; purine-nucleoside/S-methyl-5'-thioadenosine phosphorylase / adenosine deaminase: lacc1.
- AMP <=> Adenine. AMP + Diphosphate <=> Adenine + 5-Phospho-alpha-D-ribose 1-diphosphate (R00190, EC 2.4.2.7). Catalysed by adenine phosphoribosyltransferase: aprt (122883907).
- P1,P4-Bis(5'-adenosyl)tetraphosphate <=> ATP. P1,P4-Bis(5'-adenosyl)tetraphosphate + H2O <=> ATP + AMP (R00184, EC 3.6.1.17). Catalysed by bis(5'-nucleosidyl)-tetraphosphatase: nudt2 (122864128).
- ATP <=> AMP. ATP + H2O <=> AMP + Diphosphate (R00087, EC 3.6.1.9). Catalysed by ectonucleotide pyrophosphatase/phosphodiesterase family member 1/3: enpp1, 122864476.
- ATP <=> 3',5'-Cyclic AMP. ATP <=> 3',5'-Cyclic AMP + Diphosphate (R00089, EC 4.6.1.1). Catalysed by adenylate cyclase 1: 122877981, 122887421; adenylate cyclase 2: adcy2b, adcy2a; adenylate cyclase 3: 122863563, adcy3a; adenylate cyclase 5: adcy5; adenylate cyclase 6: 122882904, 122883618; adenylate cyclase 7: adcy7; adenylate cyclase 8: si:dkey-206f10.1, adcy8; adenylate cyclase 9: 122868809, adcy9a.
- 3',5'-Cyclic AMP <=> AMP. 3',5'-Cyclic AMP + H2O <=> AMP (R00191, EC 3.1.4.17, 3.1.4.53). Catalysed by cAMP-specific phosphodiesterase 4: pde4a (122868554), 122872164, pde4d (122876031), 122878125, pde4ba (122878327), pde4ca (122887223), 122887556; cGMP-inhibited 3',5'-cyclic phosphodiesterase B: pde3b; dual 3',5'-cyclic-AMP and -GMP phosphodiesterase 11: pde11al, pde11a; calcium/calmodulin-dependent 3',5'-cyclic nucleotide phosphodiesterase: 122863921, 122866718, pde1a, pde1cb; cGMP-dependent 3',5'-cyclic phosphodiesterase: pde2a; high affinity cAMP-specific 3',5'-cyclic phosphodiesterase 7: 122863390, pde7a (122866253); high affinity cAMP-specific and IBMX-insensitive 3',5'-cyclic phosphodiesterase 8: pde8b (122865515), pde8a (122879573); cAMP and cAMP-inhibited cGMP 3',5'-cyclic phosphodiesterase 10: pde10a.
- dATP <=> dADP. dATP + Pyruvate <=> dADP + Phosphoenolpyruvate (R01138, EC 2.7.1.40). Catalysed by pyruvate kinase: 122874728, pkma, pklr.
- dADP <=> dAMP. ATP + dAMP <=> ADP + dADP (R01547, EC 2.7.4.3). Catalysed by adenylate kinase: ak7b, 122863136, ak2, ak1, ak8, ak4, ak5; adenylate kinase: ak6; adenylate/nucleoside-diphosphate kinase: ak9.
- dAMP <=> Deoxyadenosine. dAMP + H2O <=> Deoxyadenosine + Orthophosphate (R02088, EC 3.1.3.5, 3.1.3.89). Catalysed by 5'-deoxynucleotidase: hddc2; 5'-nucleotidase: 122861402, nt5e.
- Deoxyadenosine <=> Deoxyinosine. Deoxyadenosine + H2O <=> Deoxyinosine + Ammonia (R02556, EC 3.5.4.4). Catalysed by adenosine deaminase: ada; adenosine deaminase CECR1: ada2b, ada2a.
- Deoxyadenosine <=> Adenine. Deoxyadenosine + Orthophosphate <=> Adenine + 2-Deoxy-D-ribose 1-phosphate (R02557, EC 2.4.2.1). Catalysed by purine-nucleoside phosphorylase: pnp4a, pnp5a, pnp6, pnp5b.
- dAMP <=> Deoxyadenosine. ATP + Deoxyadenosine <=> ADP + dAMP (R02089, EC 2.7.1.76). Catalysed by deoxycitidine/deoxyadenosine/deoxyguanosine kinase: dck, 122888278.
- Sulfite <=> Sulfate. Sulfite + Oxygen + H2O <=> Sulfate + Hydrogen peroxide (R00533, EC 1.8.3.1). Catalysed by sulfite oxidase: suox (122885689).
- Hydrogen sulfide <=> S-Sulfanylglutathione. Hydrogen sulfide + Glutathione + Quinone <=> S-Sulfanylglutathione + Hydroquinone (R11929, EC 1.8.5.8). Catalysed by eukaryotic sulfide quinone oxidoreductase: sqor (122874740).
- S-Sulfanylglutathione <=> Sulfite. S-Sulfanylglutathione + Oxygen + H2O <=> Glutathione + Sulfite (R08678, EC 1.13.11.18). Catalysed by sulfur dioxygenase: ethe1 (122881759).
- Cob(I)yrinate a,c diamide <=> Adenosyl cobyrinate a,c diamide. Cob(I)yrinate a,c diamide + ATP <=> Adenosyl cobyrinate a,c diamide + Triphosphate (R05220, EC 2.5.1.17). Catalysed by cob(I)alamin adenosyltransferase: mmab.
- 1-(5'-Phosphoribosyl)-5-amino-4-imidazolecarboxamide <=> 5-Amino-4-imidazolecarboxyamide. 1-(5'-Phosphoribosyl)-5-amino-4-imidazolecarboxamide + Diphosphate <=> 5-Amino-4-imidazolecarboxyamide + 5-Phospho-alpha-D-ribose 1-diphosphate (R04378, EC 2.4.2.7). Catalysed by adenine phosphoribosyltransferase: aprt.
- Hypoxanthine <=> Deoxyinosine. Deoxyinosine + Orthophosphate <=> Hypoxanthine + 2-Deoxy-D-ribose 1-phosphate (R02748, EC 2.4.2.1). Catalysed by purine-nucleoside phosphorylase: pnp4a, pnp5a, pnp6, pnp5b.
- IMP <=> Hypoxanthine. IMP + Diphosphate <=> Hypoxanthine + 5-Phospho-alpha-D-ribose 1-diphosphate (R01132, EC 2.4.2.8). Catalysed by hypoxanthine phosphoribosyltransferase: hprt1l, hprt1.
- IMP <=> GMP. IMP + Ammonia + NADP+ <=> GMP + NADPH + H+ (R01134, EC 1.7.1.7). Catalysed by GMP reductase: gmpr (122863878), gmpr2 (122870010).
- Dimethylallyl diphosphate <=> tRNA containing 6-isopentenyladenosine. Dimethylallyl diphosphate + tRNA adenine <=> Diphosphate + tRNA containing 6-isopentenyladenosine (R01122, EC 2.5.1.75). Catalysed by tRNA dimethylallyltransferase: trit1 (122864175).
- 3-Methyl-2-oxobutanoic acid <=> [Dihydrolipoyllysine-residue (2-methylpropanoyl)transferase] S-(2-methylpropanoyl)dihydrolipoyllysine. 3-Methyl-2-oxobutanoic acid + Enzyme N6-(lipoyl)lysine <=> [Dihydrolipoyllysine-residue (2-methylpropanoyl)transferase] S-(2-methylpropanoyl)dihydrolipoyllysine + CO2 (R01701, EC 1.2.4.4). Catalysed by 2-oxoisovalerate dehydrogenase E1 component subunit alpha: bckdha; 2-oxoisovalerate dehydrogenase E1 component subunit beta: bckdhb.
- 2-Oxobutanoate <=> 2-(alpha-Hydroxypropyl)thiamine diphosphate. 2-Oxobutanoate + Thiamin diphosphate <=> 2-(alpha-Hydroxypropyl)thiamine diphosphate + CO2 (R10996, EC 1.2.4.4). Catalysed by 2-oxoisovalerate dehydrogenase E1 component subunit alpha: bckdha; 2-oxoisovalerate dehydrogenase E1 component subunit beta: bckdhb.
- 2-(alpha-Hydroxypropyl)thiamine diphosphate <=> Enzyme N6-(S-propyldihydrolipoyl)lysine. 2-(alpha-Hydroxypropyl)thiamine diphosphate + Enzyme N6-(lipoyl)lysine <=> Enzyme N6-(S-propyldihydrolipoyl)lysine + Thiamin diphosphate (R10997, EC 1.2.4.4). Catalysed by 2-oxoisovalerate dehydrogenase E1 component subunit alpha: bckdha; 2-oxoisovalerate dehydrogenase E1 component subunit beta: bckdhb.
- (S)-3-Methyl-2-oxopentanoic acid <=> [Dihydrolipoyllysine-residue (2-methylpropanoyl)transferase] S-(2-methylbutanoyl)dihydrolipoyllysine. (S)-3-Methyl-2-oxopentanoic acid + Enzyme N6-(lipoyl)lysine <=> [Dihydrolipoyllysine-residue (2-methylpropanoyl)transferase] S-(2-methylbutanoyl)dihydrolipoyllysine + CO2 (R04225, EC 1.2.4.4). Catalysed by 2-oxoisovalerate dehydrogenase E1 component subunit alpha: bckdha; 2-oxoisovalerate dehydrogenase E1 component subunit beta: bckdhb.
- (S)-2-Methylbutanoyl-CoA <=> [Dihydrolipoyllysine-residue (2-methylpropanoyl)transferase] S-(2-methylbutanoyl)dihydrolipoyllysine. (S)-2-Methylbutanoyl-CoA + Enzyme N6-(dihydrolipoyl)lysine <=> CoA + [Dihydrolipoyllysine-residue (2-methylpropanoyl)transferase] S-(2-methylbutanoyl)dihydrolipoyllysine (R03174, EC 2.3.1.168). Catalysed by 2-oxoisovalerate dehydrogenase E2 component (dihydrolipoyl transacylase): dbt.
- D-Fructose <=> D-Fructose 6-phosphate. ATP + D-Fructose <=> ADP + D-Fructose 6-phosphate (R00760, EC 2.7.1.1). Catalysed by hexokinase: 122872855, hkdc1, 122876032, hk2, 122887719.
- D-Fructose <=> D-Fructose 1-phosphate. ATP + D-Fructose <=> ADP + D-Fructose 1-phosphate (R00866, EC 2.7.1.3). Catalysed by ketohexokinase: khk (122862932).
- D-Fructose 1-phosphate <=> Glycerone phosphate. D-Fructose 1-phosphate <=> Glycerone phosphate + D-Glyceraldehyde (R02568, EC 4.1.2.13). Catalysed by fructose-bisphosphate aldolase, class I: aldoab, aldoca, aldob, aldocb.
- alpha-D-Glucose <=> beta-D-Glucose (R01602, EC 5.1.3.3). Catalysed by aldose 1-epimerase: galm.
- beta-D-Glucose <=> beta-D-Glucose 6-phosphate. ATP + beta-D-Glucose <=> ADP + beta-D-Glucose 6-phosphate (R01600, EC 2.7.1.1, 2.7.1.2). Catalysed by hexokinase: 122872855, hkdc1, 122876032, hk2, 122887719; glucokinase: gck.
- beta-D-Glucose <=> beta-D-Glucose 6-phosphate. beta-D-Glucose + ADP <=> beta-D-Glucose 6-phosphate + AMP (R09086, EC 2.7.1.147). Catalysed by ADP-dependent glucokinase: adpgk2, adpgk.
- alpha-D-Glucose <=> Dextrin. Dextrin + H2O <=> D-Glucose + Dextrin (R01791, EC 3.2.1.3). Catalysed by maltase-glucoamylase: si (122879164).
- alpha-D-Glucose 6-phosphate <=> alpha-D-Glucose. alpha-D-Glucose 6-phosphate + H2O <=> alpha-D-Glucose + Orthophosphate (R01788, EC 3.1.3.9). Catalysed by glucose-6-phosphatase: g6pc3 (122867147), g6pc1a.2 (122867323), g6pc1a.1 (122867324), 122885851.
- (Man)1 (Ser/Thr)1 <=> (GlcNAc)1 (Man)1 (Ser/Thr)1. UDP-N-acetyl-D-glucosamine + G13027 <=> UDP + G13026 (R07619, EC 2.4.1.-). Catalysed by beta-1,2-N-acetylglucosaminyltransferase: pomgnt1 (122877583).
- (GlcNAc)1 (Man)1 (Ser/Thr)1 <=> (GlcNAc)2 (Man)1 (Ser/Thr)1. UDP-N-acetyl-D-glucosamine + G13026 <=> UDP + G13028 (R07621, EC 2.4.1.-). Catalysed by mannosyl alpha-1,6-glycoprotein beta-1,6-N-acetyl-glucosaminyltransferase, isozyme B: mgat5b.
- CTP <=> CMP. CTP + H2O <=> CMP + Diphosphate (R00515, EC 3.6.1.9, 3.6.1.-). Catalysed by ectonucleotide pyrophosphatase/phosphodiesterase family member 1/3: enpp1, 122864476; putative bifunctional nucleoside triphosphate pyrophosphatase / methyltransferase: asmtl (122885816).
